One subsystem of KBase model GCF_000827125.1, a genome-scale metabolic model of Geoalkalibacter subterraneus: 50 reactions and 31 genes.
The model file names no subsystems; reactions are grouped by the subsystem or pathway that their identifiers have in BiGG, VMH, KEGG or MetaCyc, so a group may be only a fragment of its pathway.

1. Transport of dicarboxylates, extracellular, EC 2.A.56.-.-
   H+ [extracellular space] + Fumarate [extracellular space] <-> H+ [cytosol] + Fumarate [cytosol]
   Genes: GSUB_RS15725 and GSUB_RS15730 and GSUB_RS09630

2. Transport of succinate, extracellular, EC 2.A.56.-.-
   Succinate [extracellular space] + H+ [extracellular space] <-> Succinate [cytosol] + H+ [cytosol]
   Genes: GSUB_RS15725 and GSUB_RS15730 and GSUB_RS09630

3. Lead (Pb+2) ABC transporter
   H2O [cytosol] + ATP [cytosol] + Pb [cytosol] -> ADP [cytosol] + Phosphate [cytosol] + H+ [cytosol] + Pb [extracellular space]
   Genes: GSUB_RS05170 and GSUB_RS05150

4. oligopeptide-transporting ATPase, EC 3.6.3.23, 3.A.1.5.-
   H2O [cytosol] + ATP [cytosol] + L-alanylglycine [extracellular space] -> ADP [cytosol] + Phosphate [cytosol] + H+ [cytosol] + L-alanylglycine [cytosol]
   Genes: GSUB_RS05930 or GSUB_RS08805 or GSUB_RS05935 or (GSUB_RS10710 and GSUB_RS08815)

5. Dipeptide transport via ABC system (ala-thr), EC 3.A.1.5.-
   H2O [cytosol] + ATP [cytosol] + ala-L-Thr-L [extracellular space] -> ADP [cytosol] + Phosphate [cytosol] + H+ [cytosol] + ala-L-Thr-L [cytosol]
   Genes: GSUB_RS05930 or GSUB_RS08805 or GSUB_RS05935 or (GSUB_RS10710 and GSUB_RS08815)

6. Dipeptide transport via ABC system (ala-glu), EC 3.A.1.5.-
   H2O [cytosol] + ATP [cytosol] + ala-L-glu-L [extracellular space] -> ADP [cytosol] + Phosphate [cytosol] + H+ [cytosol] + ala-L-glu-L [cytosol]
   Genes: GSUB_RS05930 or GSUB_RS08805 or GSUB_RS05935 or (GSUB_RS10710 and GSUB_RS08815)

7. salicin transport via PEP:Pyr PTS
   Phosphoenolpyruvate [cytosol] + Salicin [extracellular space] <-> Pyruvate [cytosol] + Salicin-6P [cytosol]
   Genes: GSUB_RS11015

8. oligopeptide-transporting ATPase, EC 3.6.3.23, 3.A.1.5.-
   H2O [cytosol] + ATP [cytosol] + Cys-Gly [extracellular space] -> ADP [cytosol] + Phosphate [cytosol] + H+ [cytosol] + Cys-Gly [cytosol]
   Genes: GSUB_RS05930 or GSUB_RS08805 or GSUB_RS05935 or (GSUB_RS10710 and GSUB_RS08815)

9. Ammonia transport via diffusion
   NH3 [extracellular space] <-> NH3 [cytosol]
   Genes: GSUB_RS05885

10. oligopeptide-transporting ATPase, EC 3.6.3.23, 3.A.1.5.-
   H2O [cytosol] + ATP [cytosol] + Gly-Met [extracellular space] -> ADP [cytosol] + Phosphate [cytosol] + H+ [cytosol] + Gly-Met [cytosol]
   Genes: GSUB_RS05930 or GSUB_RS08805 or GSUB_RS05935 or (GSUB_RS10710 and GSUB_RS08815)

11. cytochrome oxidase bo3 (ubiquinol-8: 2.5 protons)
   0.5 O2 [cytosol] + 2.5 H+ [cytosol] + Ubiquinol-8 [cytosol] -> H2O [cytosol] + 2.5 H+ [extracellular space] + Ubiquinone-8 [cytosol]
   Genes: (GSUB_RS15550 and GSUB_RS15555) or GSUB_RS04115 or (GSUB_RS03785 and GSUB_RS05160)

12. Hexadecanoate transport via proton symport
   H+ [extracellular space] + Palmitate [extracellular space] <-> H+ [cytosol] + Palmitate [cytosol]
   Genes: GSUB_RS08605

13. oligopeptide-transporting ATPase, EC 3.6.3.23, 3.A.1.5.-
   H2O [cytosol] + ATP [cytosol] + ala-L-asp-L [extracellular space] -> ADP [cytosol] + Phosphate [cytosol] + H+ [cytosol] + ala-L-asp-L [cytosol]
   Genes: GSUB_RS05930 or GSUB_RS08805 or GSUB_RS05935 or (GSUB_RS10710 and GSUB_RS08815)

14. Gly-Phe ABC transporters, EC 3.A.1.5.-
   H2O [cytosol] + ATP [cytosol] + Gly-Phe [extracellular space] -> ADP [cytosol] + Phosphate [cytosol] + H+ [cytosol] + Gly-Phe [cytosol]
   Genes: GSUB_RS05930 or GSUB_RS08805 or GSUB_RS05935 or (GSUB_RS10710 and GSUB_RS08815)

15. Butyro-betaine ABC transport
   H2O [cytosol] + ATP [cytosol] + Butyro-betaine [extracellular space] -> ADP [cytosol] + Phosphate [cytosol] + H+ [cytosol] + Butyro-betaine [cytosol]
   Genes: GSUB_RS16375

16. Gly-Cys ABC transporters, EC 3.A.1.5.-
   H2O [cytosol] + ATP [cytosol] + Gly-Cys [extracellular space] -> ADP [cytosol] + Phosphate [cytosol] + H+ [cytosol] + Gly-Cys [cytosol]
   Genes: GSUB_RS05930 or GSUB_RS08805 or GSUB_RS05935 or (GSUB_RS10710 and GSUB_RS08815)

17. Xanthine ion-coupled transport, EC 2.A.40.-.-
   H+ [extracellular space] + XAN [extracellular space] <-> H+ [cytosol] + XAN [cytosol]
   Genes: GSUB_RS13625

18. oligopeptide-transporting ATPase, EC 3.6.3.23, 3.A.1.5.-
   H2O [cytosol] + ATP [cytosol] + Gly-Gln [extracellular space] -> ADP [cytosol] + Phosphate [cytosol] + H+ [cytosol] + Gly-Gln [cytosol]
   Genes: GSUB_RS05930 or GSUB_RS08805 or GSUB_RS05935 or (GSUB_RS10710 and GSUB_RS08815)

19. ATP phosphohydrolase (vitamin B12-importing), EC 3.6.3.33
   H2O [cytosol] + ATP [cytosol] + Vitamin B12r [extracellular space] -> ADP [cytosol] + Phosphate [cytosol] + H+ [cytosol] + Vitamin B12r [cytosol]
   Genes: GSUB_RS00135 and GSUB_RS00145 and GSUB_RS00140

20. ZN2t4
   Zn2+ [cytosol] + H+ [extracellular space] + K+ [extracellular space] <-> Zn2+ [extracellular space] + H+ [cytosol] + K+ [cytosol]
   Genes: GSUB_RS00345

21. Gly-Try ABC transporters, EC 3.A.1.5.-
   H2O [cytosol] + ATP [cytosol] + Gly-Tyr [extracellular space] -> ADP [cytosol] + Phosphate [cytosol] + H+ [cytosol] + Gly-Tyr [cytosol]
   Genes: GSUB_RS05930 or GSUB_RS08805 or GSUB_RS05935 or (GSUB_RS10710 and GSUB_RS08815)

22. Tetradecanoate transport via proton symport
   H+ [extracellular space] + Myristic acid [extracellular space] <-> H+ [cytosol] + Myristic acid [cytosol]
   Genes: GSUB_RS08605

23. cobalt transport in/out via permease (no H+)
   Co2+ [cytosol] <-> Co2+ [extracellular space]
   Genes: GSUB_RS03520

24. arsenobetaine transport in via ABC system
   H2O [cytosol] + ATP [cytosol] + ARSENOBETAINE [extracellular space] -> ADP [cytosol] + Phosphate [cytosol] + H+ [cytosol] + ARSENOBETAINE [cytosol]
   Genes: GSUB_RS16375

25. chlorideion transport out via diffusion
   Cl- [cytosol] <-> Cl- [extracellular space]
   Genes: GSUB_RS09660 and GSUB_RS13795 and GSUB_RS11600

26. oligopeptide-transporting ATPase, EC 3.6.3.23, 3.A.1.5.-
   H2O [cytosol] + ATP [cytosol] + Ala-Leu [extracellular space] -> ADP [cytosol] + Phosphate [cytosol] + H+ [cytosol] + Ala-Leu [cytosol]
   Genes: GSUB_RS05930 or GSUB_RS08805 or GSUB_RS05935 or (GSUB_RS10710 and GSUB_RS08815)

27. cadminum transport out via antiport
   H+ [extracellular space] + K+ [extracellular space] + Cd2+ [cytosol] <-> H+ [cytosol] + K+ [cytosol] + Cd2+ [extracellular space]
   Genes: GSUB_RS00345

28. oligopeptide-transporting ATPase, EC 3.6.3.23
   H2O [cytosol] + ATP [cytosol] + gly-asp-L [extracellular space] -> ADP [cytosol] + Phosphate [cytosol] + H+ [cytosol] + gly-asp-L [cytosol]
   Genes: GSUB_RS05930 or GSUB_RS08805 or GSUB_RS05935 or (GSUB_RS10710 and GSUB_RS08815)

29. Hypoxanthine ion-coupled transport
   H+ [extracellular space] + HYXN [extracellular space] <-> H+ [cytosol] + HYXN [cytosol]
   Genes: GSUB_RS04410

30. Dipeptide transport via ABC system (gly-pro-L), EC 3.A.1.5.-
   H2O [cytosol] + ATP [cytosol] + gly-pro-L [extracellular space] -> ADP [cytosol] + Phosphate [cytosol] + H+ [cytosol] + gly-pro-L [cytosol]
   Genes: GSUB_RS05930 or GSUB_RS08805 or GSUB_RS05935 or (GSUB_RS10710 and GSUB_RS08815)

31. Gly-Leu ABC transporters, EC 3.A.1.5.-
   H2O [cytosol] + ATP [cytosol] + Gly-Leu [extracellular space] -> ADP [cytosol] + Phosphate [cytosol] + H+ [cytosol] + Gly-Leu [cytosol]
   Genes: GSUB_RS05930 or GSUB_RS08805 or GSUB_RS05935 or (GSUB_RS10710 and GSUB_RS08815)

32. O2 transport via diffusion
   O2 [extracellular space] <-> O2 [cytosol]

33. Vitamin ABC transport
   H2O [cytosol] + ATP [cytosol] + Vitamin B12 [extracellular space] -> ADP [cytosol] + Phosphate [cytosol] + H+ [cytosol] + Vitamin B12 [cytosol]
   Genes: GSUB_RS00135 and GSUB_RS00145 and GSUB_RS00140

34. choline transport via proton symport
   H+ [extracellular space] + Choline [extracellular space] <-> H+ [cytosol] + Choline [cytosol]
   Genes: GSUB_RS06325

35. Dipeptide transport via ABC system (gly-glu)
   H2O [cytosol] + ATP [cytosol] + gly-glu-L [extracellular space] -> ADP [cytosol] + Phosphate [cytosol] + H+ [cytosol] + gly-glu-L [cytosol]
   Genes: GSUB_RS05930 or GSUB_RS08805 or GSUB_RS05935 or (GSUB_RS10710 and GSUB_RS08815)

36. oligopeptide-transporting ATPase, EC 3.6.3.23, 3.A.1.5.-
   H2O [cytosol] + ATP [cytosol] + Ala-Gln [extracellular space] -> ADP [cytosol] + Phosphate [cytosol] + H+ [cytosol] + Ala-Gln [cytosol]
   Genes: GSUB_RS05930 or GSUB_RS08805 or GSUB_RS05935 or (GSUB_RS10710 and GSUB_RS08815)

37. Dipeptide transport via ABC system (met-ala), EC 3.A.1.5.-
   H2O [cytosol] + ATP [cytosol] + met-L-ala-L [extracellular space] -> ADP [cytosol] + Phosphate [cytosol] + H+ [cytosol] + met-L-ala-L [cytosol]
   Genes: GSUB_RS05930 or GSUB_RS08805 or GSUB_RS05935 or (GSUB_RS10710 and GSUB_RS08815)

38. Dipeptide transport via ABC system (gly-asn), EC 3.A.1.5.-
   H2O [cytosol] + ATP [cytosol] + gly-asn-L [extracellular space] -> ADP [cytosol] + Phosphate [cytosol] + H+ [cytosol] + gly-asn-L [cytosol]
   Genes: GSUB_RS05930 or GSUB_RS08805 or GSUB_RS05935 or (GSUB_RS10710 and GSUB_RS08815)

39. cytochrome-c reductase (menaquinol 7: 3 protons), EC 1.10.2.2
   H+ [cytosol] + 2 Cytochrome c3+ [cytosol] + mql7 [cytosol] <-> 3 H+ [extracellular space] + 2 Cytochrome c2+ [cytosol] + Menaquinone 7 [cytosol]
   Genes: GSUB_RS03790

40. Octadecanoate transport via proton symport
   H+ [extracellular space] + ocdca [extracellular space] <-> H+ [cytosol] + ocdca [cytosol]
   Genes: GSUB_RS08605

41. oligopeptide-transporting ATPase, EC 3.6.3.23, 3.A.1.5.-
   H2O [cytosol] + ATP [cytosol] + Ala-His [extracellular space] -> ADP [cytosol] + Phosphate [cytosol] + H+ [cytosol] + Ala-His [cytosol]
   Genes: GSUB_RS05930 or GSUB_RS08805 or GSUB_RS05935 or (GSUB_RS10710 and GSUB_RS08815)

42. CO2 transporter via diffusion
   CO2 [extracellular space] <-> CO2 [cytosol]

43. Transport of adenosine 3',5'-bisphosphate, extracellular
   Adenosine 3-5-bisphosphate [cytosol] -> Adenosine 3-5-bisphosphate [extracellular space]

44. transport of 4-hydroxybenzyl alcohol [extraorganism-cytosol](passive)
   4-Hydroxy-benzylalcohol [cytosol] -> 4-Hydroxy-benzylalcohol [extracellular space]

45. sulfate transport in via proton symport, EC 2.A.53.-.-
   Sulfate [extracellular space] + H+ [extracellular space] -> Sulfate [cytosol] + H+ [cytosol]

46. 5mta transport irreversible, extracellular
   5-Methylthioadenosine [cytosol] -> 5-Methylthioadenosine [extracellular space]

47. Copper transport via ABC system
   H2O [cytosol] + ATP [cytosol] + Cu2+ [extracellular space] -> ADP [cytosol] + Phosphate [cytosol] + Cu2+ [cytosol] + H+ [cytosol]
   Genes: GSUB_RS05170 and GSUB_RS05150

48. Copper-transporting ATPase, EC 3.6.3.-, 3.6.3.4, 3.A.3.-.-
   H2O [cytosol] + ATP [cytosol] + Cu2+ [cytosol] -> ADP [cytosol] + Phosphate [cytosol] + Cu2+ [extracellular space] + H+ [cytosol]
   Genes: GSUB_RS05170 and GSUB_RS05150

49. Mg2+-importing ATPase, EC 3.6.3.2, 7.2.2.m
   H2O [cytosol] + ATP [cytosol] + Mg [extracellular space] -> ADP [cytosol] + Phosphate [cytosol] + H+ [cytosol] + Mg [cytosol]

50. magnesium transport in/out via permease (no H+), EC 1.A.35.-.-
   Mg [cytosol] <-> Mg [extracellular space]
   Genes: GSUB_RS03520

Subsystem: Transport